KBase model GCF_000026125.1: Peptidoglycan biosynthesis
Organism: Herminiimonas arsenicoxydans
7 reactions and 4 genes.
The model file names no subsystems; reactions are grouped by the subsystem or pathway that their identifiers have in BiGG, VMH, KEGG or MetaCyc, so a group may be only a fragment of its pathway.

- H2O + Bactoprenyl diphosphate → Phosphate + 2 H+ + Undecaprenylphosphate in the cytosol. Undecaprenyl-diphosphate phosphohydrolase (EC 3.6.1.27), encoded by HEAR_RS12600.
- Undecaprenylphosphate + UDPMurAc(oyl-L-Ala-D-gamma-Glu-L-Lys-D-Ala-D-Ala) ⇌ UMP + MurAc(oyl-L-Ala-D-gamma-Glu-L-Lys-D-Ala-D-Ala)-diphospho- undecaprenol in the cytosol. UDPMurAc(oyl-L-Ala-D-gamma-Glu-L-Lys-D-Ala-D-Ala):undecaprenyl-phosphate phospho-N-acetylmuramoyl-pentapeptide-transferase (EC 2.7.8.13), encoded by HEAR_RS13095.
- Undecaprenylphosphate + UDP-N-acetylmuramoyl-L-alanyl-D-glutamyl-6-carboxy-L-lysyl-D-alanyl- D-alanine ⇌ UMP + Undecaprenyl-diphospho-N-acetylmuramoyl-L-alanyl-D-glutamyl-meso-2-6-diaminopimeloyl-D-alanyl-D-alanine in the cytosol. UDP-N-acetylmuramoyl-L-alanyl-gamma-D-glutamyl-meso-2,6-diaminopimeloyl-D-alanyl-D-alanine:undecaprenyl-phosphate phospho-N-acetylmuramoyl-pentapeptide-transferase (EC 2.7.8.13), encoded by HEAR_RS13095.
- UDP-N-acetylglucosamine + Undecaprenyl-diphospho-N-acetylmuramoyl-L-alanyl-D-glutamyl-meso-2-6-diaminopimeloyl-D-alanyl-D-alanine ⇌ UDP + Undecaprenyl-diphospho-N-acetylmuramoyl--N-acetylglucosamine-L-ala-D-glu-meso-2-6-diaminopimeloyl-D-ala-D-ala in the cytosol. UDP-N-acetyl-D-glucosamine:undecaprenyl-diphospho-N-acetylmuramoyl-L-alanyl-gamma-D-glutamyl-meso-2,6-diaminopimeloyl-D-alanyl-D-alanine 4-beta-N-acetylglucosaminlytransferase (EC 2.4.1.227), encoded by HEAR_RS13080.
- ATP + NH3 + Undecaprenyl-diphospho-N-acetylmuramoyl--N-acetylglucosamine-L-ala-D-glu-meso-2-6-diaminopimeloyl-D-ala-D-ala → ADP + Phosphate + H+ + Undecaprenyl-diphospho-N-acetylmuramoyl-(N-acetylglucosamine)-L-alanyl-D-glutaminyl-meso-2,6-diaminopimeloyl-D-alanyl-D-alanine in the cytosol. Undecaprenyl-diphospho-N-acetylmuramoyl-(N-acetylglucosamine)- (EC 6.3.1.2), encoded by HEAR_RS04365.
- UDP-N-acetylglucosamine + MurAc(oyl-L-Ala-D-gamma-Glu-L-Lys-D-Ala-D-Ala)-diphospho- undecaprenol ⇌ UDP + Undecaprenyl-diphospho-N-acetylmuramoyl-(N-acetylglucosamine)-L-alanyl-gamma-D-glutamyl-L-lysyl-D-alanyl-D-alanine in the cytosol. UDP-N-acetyl-D-glucosamine:N-acetyl-alpha-D-muramyl(oyl-L-Ala-gamma-D-Glu-L-Lys-D-Ala-D-Ala)-diphosphoundecaprenol 4-beta-N-acetylglucosaminlytransferase (EC 2.4.1.227), encoded by HEAR_RS13080.
- ATP + NH3 + Undecaprenyl-diphospho-N-acetylmuramoyl-(N-acetylglucosamine)-L-alanyl-gamma-D-glutamyl-L-lysyl-D-alanyl-D-alanine → ADP + Phosphate + H+ + Undecaprenyl-diphospho-N-acetylmuramoyl-(N-acetylglucosamine)-L-alanyl-D-isoglutaminyl-L-lysyl-D-alanyl-D-alanine in the cytosol. Undecaprenyl-diphospho-N-acetylmuramoyl-(N-acetylglucosamine)-L-alanyl-gamma-D-glutamyl-L-lysyl-D-alanyl-D-alanine:ammonia ligase (ADP-forming) (EC 6.3.5.-), encoded by HEAR_RS04365.